Riboflavin metabolism in Streptococcus sobrinus
Subsystem of 1310.5 (emmamglass/ProbioticsAndWomensHealth), a genome-scale metabolic model of Streptococcus sobrinus. It holds 4 reactions and 14 genes.
The model file names no subsystems; reactions are grouped by the subsystem or pathway that their identifiers have in BiGG, VMH, KEGG or MetaCyc, so a group may be only a fragment of its pathway.
The model names genes by KEGG entries, such as snt:SPT_0332. These are probably homologs, not this organism's own genes.

1. 5-amino-6-(5-phosphoribitylamino)uracil phosphatase (rxn31834_c), EC 3.1.3.-, 3.1.3.104
   5-Amino-6--5-phosphoribitylaminouracil + H2O => 4--1-D-Ribitylamino-5-aminouracil + Phosphate  (cytosol)
   Genes: snt:SPT_0332 or bmh:BMWSH_3309 or ssob:DK181_09195 or trz:GWP43_13815 or vpn:A21D_00197 or erm:EYR00_04730 or vig:BKP57_17365 or spat:A0O21_04235 or bay:RBAM_004270 or aqt:FN924_03420 or lrn:CMV25_05740

2. ATP:riboflavin 5'-phosphotransferase (rxn32424_c), EC 2.7.1.26
   Riboflavin + ATP <=> FMN + ADP  (cytosol)
   Genes: fsa:C5Q98_01020 or ssob:DK181_06415 or sbr:SY1_23010

3. ATP:FMN adenylyltransferase (rxn33129_c), EC 2.7.7.2
   ATP + FMN => FAD + PPi  (cytosol)
   Genes: fsa:C5Q98_01020 or ssob:DK181_06415 or sbr:SY1_23010

4. Fmn Hydrolase (rxn38689_c), EC 3.1.3.-, 3.1.3.102, 3.1.3.2
   H2O + FMN => Phosphate + H+ + Riboflavin  (cytosol)
   Genes: erm:EYR00_04730 or spat:A0O21_04235 or lrn:CMV25_05740

Genes: snt:SPT_0332, bmh:BMWSH_3309, ssob:DK181_09195, trz:GWP43_13815, vpn:A21D_00197, erm:EYR00_04730, vig:BKP57_17365, spat:A0O21_04235, bay:RBAM_004270, aqt:FN924_03420, lrn:CMV25_05740, fsa:C5Q98_01020, ssob:DK181_06415, sbr:SY1_23010